# Homologous recombination - Legionella pneumophila subsp. pneumophila ATCC 43290 (serogroup 12)
KEGG pathway lpe03440
Organism: Legionella pneumophila subsp. pneumophila ATCC 43290 (serogroup 12) (Prokaryotes > Bacteria > other Gammaproteobacteria > Legionella)
Derived from the reference map by orthology, which does not show that the pathway is active here.
Class: Genetic Information Processing > Replication and repair

Homologous recombination (HR) is essential for the accurate repair of DNA double-strand breaks (DSBs), potentially lethal lesions. HR takes place in the late S-G2 phase of the cell cycle and involves the generation of a single-stranded region of DNA, followed by strand invasion, formation of a Holliday junction, DNA synthesis using the intact strand as a template, branch migration and resolution. It is investigated that RecA/Rad51 family proteins play a central role. The breast cancer susceptibility protein Brca2 and the RecQ helicase BLM (Bloom syndrome mutated) are tumor suppressors that maintain genome integrity, at least in part, through HR.

## Genes
- lp12_1399: single stranded DNA specific exonuclease RecJ [K07462; EC 3.1.-.-]
- lp12_1004: single strand DNA binding protein [K03111]
- lp12_0357: single strand binding protein [K03111]
- lp12_0003: DNA recombination and repair protein ATPase RecF [K03629]
- lp12_0965: DNA repair protein RecO [K03584]
- lp12_2747: recombinational DNA repair protein RecR [K06187]
- lp12_1740: RecA bacterial DNA recombination protein [K03553]
- lp12_0100: DNA polymerase I [K02335; EC 2.7.7.7]
- lp12_1225: Holliday junction DNA helicase RuvA [K03550]
- lp12_1514: Holliday junction DNA helicase RuvB [K03551; EC 5.6.2.4]
- lp12_1224: crossover junction endodeoxyribonuclease RuvC [K01159; EC 3.1.21.10]
- lp12_1974: ATP dependent DNA helicase RecG [K03655; EC 5.6.2.4]
- lp12_2552: ATP-dependent DNA helicase [K03655; EC 5.6.2.4]
- lp12_0984: DNA polymerase III, alpha subunit [K02337; EC 2.7.7.7]
- lp12_0002: DNA polymerase III beta chain [K02338; EC 2.7.7.7]
- lp12_2745: DNA polymerase III subunits gamma and tau [K02343; EC 2.7.7.7]
- lp12_1284: DNA polymerase III, delta subunit [K02340; EC 2.7.7.7]
- lp12_1338: DNA polymerase III, delta prime subunit [K02341; EC 2.7.7.7]
- lp12_1322: DNA polymerase III, epsilon subunit [K02342; EC 2.7.7.7]
- lp12_2625: DNA polymerase III, chi subunit [K02339; EC 2.7.7.7]
- lp12_2855: primosomal protein N' [K04066; EC 5.6.2.4]
